One subsystem of Pseudomonas_aeruginosa_M37351_SEED_model (liaochen1988/Source_code_for_Pseudomonas_Metabolomics_Paper), a genome-scale metabolic model of Pseudomonas aeruginosa: 18 reactions and 14 genes.
The model file names no subsystems; reactions are grouped by the subsystem or pathway that their identifiers have in BiGG, VMH, KEGG or MetaCyc, so a group may be only a fragment of its pathway.

1. phosphoenolpyruvate D arabinose 5 phosphate C 1 carboxyvinyltransferase phosphate hydrolysing 2 carboxy 2 oxoethyl forming, EC 2.5.1.55, 4.1.2.16
   H2O + Phosphoenolpyruvate + D-Arabinose5-phosphate => Phosphate + 3-Deoxy-D-manno-octulosonate8-phosphate  (cytosol_0)
   Genes: fig|287.6623.peg.5097

2. 3-Deoxy-D-manno-octulosonate-8-phosphate 8-phosphohydrolase, EC 3.1.3.45
   H2O + 3-Deoxy-D-manno-octulosonate8-phosphate => Phosphate + KDO  (cytosol_0)
   Genes: fig|287.6623.peg.1394

3. CTP:3-deoxy-D-manno-octulosonate cytidylyltransferase, EC 2.7.7.38
   CTP + KDO => PPi + H+ + CMP-KDO  (cytosol_0)
   Genes: fig|287.6623.peg.4397 or (fig|287.6623.peg.5112 or fig|287.6623.peg.3851)

4. CMP 3 deoxy D manno oct 2 ulosonate lipid IVA 3 deoxy D manno oct 2 ulosonate transferase, EC 2.4.99.12
   CMP-KDO + Lipid IV(A) => H+ + CMP + KDO-lipid IV(A)  (cytosol_0)
   Genes: unknown gene

5. CMP 3 deoxy D manno oct 2 ulosonate KDO lipid IVA 3 deoxy D manno oct 2 ulosonate transferase, EC 2.4.99.13
   KDO-lipid IV(A) + CMP-KDO => kdo2-lipid iva + CMP + H+  (cytosol_0)
   Genes: unknown gene

6. Endotoxin Synthesis (lauroyl transferase), EC 2.3.1.-, 2.3.1.241
   kdo2-lipid iva + Dodecanoyl-ACP => Lauroyl-KDO2-lipid IV(A) + ACP  (cytosol_0)
   Genes: fig|287.6623.peg.4693 or fig|287.6623.peg.12

7. Endotoxin Synthesis (myristoyl transferase), EC 2.3.1.-
   Myristoyl-ACP + Lauroyl-KDO2-lipid IV(A) => ACP + kdo2-lipid a  (cytosol_0)
   Genes: unknown gene

8. 3 Hydroxytetradecanoly acyl carrier protein UDP N acetyl glucosamine 3 O 3 hydroxytetradecanoyltransferase, EC 2.3.1.129
   UDP-N-acetylglucosamine + H+ + HMA => UDP-3-O-(beta-hydroxymyristoyl)-N-acetylglucosamine + ACP  (cytosol_0)
   Genes: fig|287.6623.peg.5105

9. UDP 3 O 3R 3 hydroxymyristoyl N acetylglucosamine amidohydrolase, EC 3.5.1.108
   H2O + UDP-3-O-(beta-hydroxymyristoyl)-N-acetylglucosamine <=> Acetate + UDP-3-O-(beta-hydroxymyristoyl)-D-glucosamine  (cytosol_0)
   Genes: fig|287.6623.peg.1447

10. 3R 3 hydroxymyristoyl acyl carrier protein UDP 3 O 3R 3 hydroxymyristoyl alpha D glucosamine N acetyltransferase, EC 2.3.1.191
   UDP-3-O-(beta-hydroxymyristoyl)-D-glucosamine + HMA => UDP-2,3-bis(3-hydroxytetradecanoyl)glucosamine + ACP  (cytosol_0)
   Genes: fig|287.6623.peg.5107

11. UDP 2 3 bis3 hydroxytetradecanoylglucosamine 2 3 bis 3 hydroxytetradecanoyl alpha D glucosaminyl 1 phosphate 2 3 bis3 hydroxytetradecanoyl glucosaminyltransferase, EC 2.4.1.182
   UDP-2,3-bis(3-hydroxytetradecanoyl)glucosamine + Lipid X <=> UDP + Lipid A disaccharide  (cytosol_0)
   Genes: fig|287.6623.peg.5104

12. ATP 2 3 2 3 tetrakis3 hydroxytetradecanoyl D glucosaminyl beta D 1 6 glucosaminyl alpha phosphate 4 O phosphotransferase, EC 2.7.1.130
   ATP + Lipid A disaccharide <=> ADP + H+ + Lipid IV(A)  (cytosol_0)
   Genes: fig|287.6623.peg.4399

13. UDP 2 3 bis3R 3 hydroxymyristoyl alpha D glucosamine 2 3 bis3R 3 hydroxymyristoyl beta D glucosaminyl 1 phosphate phosphohydrolase, EC 3.6.1.54
   H2O + UDP-2,3-bis(3-hydroxytetradecanoyl)glucosamine => 2 H+ + UMP + Lipid X  (cytosol_0)
   Genes: fig|287.6623.peg.2807

14. D glycero beta D manno heptose 7 phosphate aldose ketose isomerase, EC 5.3.1.28
   Sedoheptulose7-phosphate => D-Glycero-D-manno-heptose7-phosphate  (cytosol_0)
   Genes: unknown gene

15. ATP D glycero beta D manno heptose 7 phosphate 1 phosphotransferase, EC 2.7.1.167
   D-Glycero-D-manno-heptose7-phosphate + ATP => H+ + D-Glycero-D-manno-heptose1-7-bisphosphate + ADP  (cytosol_0)
   Genes: unknown gene

16. D glycero beta D manno heptose 1 7 bisphosphate 7 phosphohydrolase, EC 3.1.3.82
   H2O + D-Glycero-D-manno-heptose1-7-bisphosphate => D-Glycero-D-manno-heptose1-phosphate + Phosphate  (cytosol_0)
   Genes: unknown gene

17. ATP D glycero beta D manno heptose 1 phosphate adenylyltransferase, EC 2.7.7.70
   ATP + D-Glycero-D-manno-heptose1-phosphate => ADP-D-glycero-D-manno-heptose + PPi  (cytosol_0)
   Genes: unknown gene

18. ADP-D-glycero-D-manno-heptose 6-epimerase, EC 5.1.3.20
   ADP-D-glycero-D-manno-heptose <=> ADP-L-glycero-D-manno-heptose  (cytosol_0)
   Genes: fig|287.6623.peg.4797

Subsystem: Lipopolysaccharide biosynthesis